One subsystem of AGORA 1.03 Staphylococcus pettenkoferi VCU012, a genome-scale metabolic model of Staphylococcus pettenkoferi VCU012: 160 reactions and 124 genes.

1. 1,2 diacylglycerol transport (extracellular to cytoplasm, n-C18:0)
   1,2-Diacyl-sn-glycerol (dioctadecanoyl, n-C18:0) [extracellular space] → 1,2-Diacyl-sn-glycerol (dioctadecanoyl, n-C18:0) [cytosol]

2. meso-2,6-Diaminoheptanedioate transport via proton symport, reversible
   meso-2,6-Diaminoheptanedioate [extracellular space] + H+ [extracellular space] ⇌ meso-2,6-Diaminoheptanedioate [cytosol] + H+ [cytosol]

3. 3-Methyl-2-oxopentanoate transport via proton symport reversible
   3-methyl-2-oxopentanoate [extracellular space] + H+ [extracellular space] ⇌ 3-methyl-2-oxopentanoate [cytosol] + H+ [cytosol]

4. 4-aminobenzoic acid transport via proton symport
   4-Aminobenzoate [extracellular space] + H+ [extracellular space] → 4-Aminobenzoate [cytosol] + H+ [cytosol]

5. 4-Hydroxybenzoate transport via proton symport
   4-hydroxybenzoate [extracellular space] + H+ [extracellular space] ⇌ 4-hydroxybenzoate [cytosol] + H+ [cytosol]

6. N-Acetyl-D-glucosamine transport via PEP:Pyr PTS
   N-acetyl-D-glucosamine [extracellular space] + Phosphoenolpyruvate [cytosol] → N-acetyl-D-glucosamine 6-phosphate(2-) [cytosol] + pyruvate [cytosol]
   Genes: g.28242.CDS.1564 and g.28242.CDS.1928 and g.28242.CDS.66 and g.28242.CDS.66

7. acetate transporter
   acetate [extracellular space] ⇌ acetate [cytosol]

8. Adenosine Transport Cnt3
   Adenosine [extracellular space] + H+ [extracellular space] ⇌ Adenosine [cytosol] + H+ [cytosol]
   Genes: g.28242.CDS.772

9. Adenosylcobalamin transport via ABC system
   Adenosylcobalamin [extracellular space] + ATP [cytosol] + H2O [cytosol] → Adenosylcobalamin [cytosol] + ADP [cytosol] + H+ [cytosol] + phosphate [cytosol]
   Genes: unknown gene and g.28242.CDS.1914 and unknown gene

10. 2-oxoglutarate reversible transport via symport
   2-Oxoglutarate [extracellular space] + H+ [extracellular space] ⇌ 2-Oxoglutarate [cytosol] + H+ [cytosol]
   Genes: g.28242.CDS.30

11. L-alanyl-L-aspartate transport via ABC system
   L-alanyl-L-aspartate [extracellular space] + ATP [cytosol] + H2O [cytosol] → ADP [cytosol] + L-alanyl-L-aspartate [cytosol] + H+ [cytosol] + phosphate [cytosol]
   Genes: g.28242.CDS.1190 or g.28242.CDS.1509 or g.28242.CDS.1137 or (g.28242.CDS.29 or g.28242.CDS.1664)

12. L-alanyl-L-glutamine transport via ABC system
   L-alanyl-L-glutamine [extracellular space] + ATP [cytosol] + H2O [cytosol] → ADP [cytosol] + L-alanyl-L-glutamine [cytosol] + H+ [cytosol] + phosphate [cytosol]
   Genes: g.28242.CDS.1190 or g.28242.CDS.1509 or g.28242.CDS.1137 or (g.28242.CDS.1664 or g.28242.CDS.29)

13. L-alanyl-L-glutamate transport via ABC system
   L-alanyl-L-glutamate [extracellular space] + ATP [cytosol] + H2O [cytosol] → ADP [cytosol] + L-alanyl-L-glutamate [cytosol] + H+ [cytosol] + phosphate [cytosol]
   Genes: g.28242.CDS.1190 or g.28242.CDS.1509 or g.28242.CDS.1137 or (g.28242.CDS.1664 or g.28242.CDS.29)

14. L-alanylglycine transport via ABC system
   L-alanylglycine [extracellular space] + ATP [cytosol] + H2O [cytosol] → ADP [cytosol] + L-alanylglycine [cytosol] + H+ [cytosol] + phosphate [cytosol]
   Genes: g.28242.CDS.1190 or g.28242.CDS.1509 or g.28242.CDS.1137 or (g.28242.CDS.29 or g.28242.CDS.1664)

15. L-alanyl-L-histidine transport via ABC system
   L-alanyl-L-histidine [extracellular space] + ATP [cytosol] + H2O [cytosol] → ADP [cytosol] + L-alanyl-L-histidine [cytosol] + H+ [cytosol] + phosphate [cytosol]
   Genes: g.28242.CDS.1190 or g.28242.CDS.1509 or g.28242.CDS.1137 or (g.28242.CDS.29 or g.28242.CDS.1664)

16. L-alanyl-L-leucine transport via ABC system
   L-alanyl-L-leucine [extracellular space] + ATP [cytosol] + H2O [cytosol] → ADP [cytosol] + L-alanyl-L-leucine [cytosol] + H+ [cytosol] + phosphate [cytosol]
   Genes: g.28242.CDS.1190 or g.28242.CDS.1509 or g.28242.CDS.1137 or (g.28242.CDS.29 or g.28242.CDS.1664)

17. L-alanyl-L-threonine transport via ABC system
   L-alanyl-L-threonine [extracellular space] + ATP [cytosol] + H2O [cytosol] → ADP [cytosol] + L-alanyl-L-threonine [cytosol] + H+ [cytosol] + phosphate [cytosol]
   Genes: g.28242.CDS.1190 or g.28242.CDS.1509 or g.28242.CDS.1137 or (g.28242.CDS.1664 or g.28242.CDS.29)

18. L-Alanine Reversible Transport via Proton Symport
   L-alanine [extracellular space] + H+ [extracellular space] ⇌ L-alanine [cytosol] + H+ [cytosol]
   Genes: g.28242.CDS.1119

19. Alanine-Sodium symporter
   L-alanine [extracellular space] + Sodium [extracellular space] ⇌ L-alanine [cytosol] + Sodium [cytosol]
   Genes: g.28242.CDS.1154

20. arbutin transport via PEP:Pyr PTS
   Arbutin [extracellular space] + Phosphoenolpyruvate [cytosol] → Arbutin 6-phosphate [cytosol] + pyruvate [cytosol]
   Genes: unknown gene and g.28242.CDS.1564 and g.28242.CDS.1928 and unknown genes

21. L arginine transport in via proton symport
   L-argininium(1+) [extracellular space] + H+ [extracellular space] → L-argininium(1+) [cytosol] + H+ [cytosol]

22. Y+Lat2 Utilized Transport
   L-argininium(1+) [extracellular space] + Ornithine [cytosol] ⇌ L-argininium(1+) [cytosol] + Ornithine [extracellular space]
   Genes: g.28242.CDS.358

23. arsenobetaine transport in via ABC system
   Arsenobetaine [extracellular space] + ATP [cytosol] + H2O [cytosol] → ADP [cytosol] + Arsenobetaine [cytosol] + H+ [cytosol] + phosphate [cytosol]
   Genes: unknown gene and g.28242.CDS.120 and unknown gene

24. arsenobetaine transport in via proton symport
   Arsenobetaine [extracellular space] + H+ [extracellular space] ⇌ Arsenobetaine [cytosol] + H+ [cytosol]
   Genes: g.28242.CDS.1895 or g.28242.CDS.1036 or g.28242.CDS.326 or g.28242.CDS.743

25. L-asparagine reversible transport via proton symport
   L-asparagine [extracellular space] + H+ [extracellular space] ⇌ L-asparagine [cytosol] + H+ [cytosol]

26. arsenite transport via diffusion
   arsenite [extracellular space] ⇌ arsenite [cytosol]
   Genes: g.28242.CDS.856

27. Arsenate transport via permease
   arsenate [extracellular space] ⇌ arsenate [cytosol]
   Genes: g.28242.CDS.856

28. L-aspartate reversible transport via proton symport
   L-aspartate(1-) [extracellular space] + H+ [extracellular space] ⇌ L-aspartate(1-) [cytosol] + H+ [cytosol]

29. Biotin transport via ABC system
   ATP [cytosol] + Biotin [extracellular space] + H2O [cytosol] → ADP [cytosol] + Biotin [cytosol] + H+ [cytosol] + phosphate [cytosol]
   Genes: g.28242.CDS.440

30. Calcium transport via proton antiport, irreversible
   calcium(2+) [extracellular space] + H+ [cytosol] → calcium(2+) [cytosol] + H+ [extracellular space]
   Genes: unknown gene

31. Cob(1)alamin transport via ABC system, EC 3.6.3.33
   ATP [cytosol] + Cob(I)alamin [extracellular space] + H2O [cytosol] → ADP [cytosol] + Cob(I)alamin [cytosol] + H+ [cytosol] + phosphate [cytosol]
   Genes: unknown gene and g.28242.CDS.1914 and unknown genes

32. Cob(II)alamin transport via ABC system
   ATP [cytosol] + Cob(II)alamin [extracellular space] + H2O [cytosol] → ADP [cytosol] + Cob(II)alamin [cytosol] + H+ [cytosol] + phosphate [cytosol]
   Genes: unknown gene and g.28242.CDS.1914 and unknown gene

33. cadmium transport out via ABC system, EC 3.6.3.3, 3.6.3.46
   ATP [cytosol] + Cadmium [cytosol] + H2O [cytosol] → ADP [cytosol] + Cadmium [extracellular space] + H+ [cytosol] + phosphate [cytosol]
   Genes: g.28242.CDS.411 or g.28242.CDS.460 or g.28242.CDS.342

34. L-cysteinylglycine transport via ABC system
   ATP [cytosol] + L-cysteinylglycine [extracellular space] + H2O [cytosol] → ADP [cytosol] + L-cysteinylglycine [cytosol] + H+ [cytosol] + phosphate [cytosol]
   Genes: g.28242.CDS.1190 or g.28242.CDS.1509 or g.28242.CDS.1137 or (g.28242.CDS.1664 or g.28242.CDS.29)

35. choline transport via ABC system
   ATP [cytosol] + Choline [extracellular space] + H2O [cytosol] → ADP [cytosol] + Choline [cytosol] + H+ [cytosol] + phosphate [cytosol]
   Genes: (g.28242.CDS.566 or g.28242.CDS.806) and g.28242.CDS.559 and g.28242.CDS.2 and g.28242.CDS.493

36. choline transport via proton symport, reversible
   Choline [extracellular space] + H+ [extracellular space] ⇌ Choline [cytosol] + H+ [cytosol]
   Genes: g.28242.CDS.88

37. Choline ABC transport
   ATP [cytosol] + Choline sulfate [extracellular space] + H2O [cytosol] → ADP [cytosol] + Choline sulfate [cytosol] + H+ [cytosol] + phosphate [cytosol]
   Genes: g.28242.CDS.2 and g.28242.CDS.493 and (g.28242.CDS.806 or g.28242.CDS.566) and g.28242.CDS.559

38. citrate-Mg transport in via proton symport
   Citrate-Mg [extracellular space] + H+ [extracellular space] → Citrate-Mg [cytosol] + H+ [cytosol]
   Genes: g.28242.CDS.159

39. CO2 Transporter via Diffusion
   CO2 [extracellular space] ⇌ CO2 [cytosol]
   Genes: unknown gene

40. cobalt transport in/out via permease (no H+)
   Co2+ [cytosol] ⇌ Co2+ [extracellular space]
   Genes: g.28242.CDS.1409 or g.28242.CDS.972

41. L-carnitine transport via ABC system
   ATP [cytosol] + L-Carnitine [extracellular space] + H2O [cytosol] → ADP [cytosol] + L-Carnitine [cytosol] + H+ [cytosol] + phosphate [cytosol]
   Genes: g.28242.CDS.559 and (g.28242.CDS.806 or g.28242.CDS.566) and g.28242.CDS.493 and g.28242.CDS.2

42. Crotono-betaine ABC transport
   ATP [cytosol] + crotonobetaine [extracellular space] + H2O [cytosol] → ADP [cytosol] + crotonobetaine [cytosol] + H+ [cytosol] + phosphate [cytosol]
   Genes: unknown gene and g.28242.CDS.120 and unknown gene

43. L-cysteine reversible transport via proton symport
   L-cysteine [extracellular space] + H+ [extracellular space] ⇌ L-cysteine [cytosol] + H+ [cytosol]

44. Cytidine Transport in via Proton Symport, Reversible
   Cytidine [extracellular space] + H+ [extracellular space] ⇌ Cytidine [cytosol] + H+ [cytosol]
   Genes: g.28242.CDS.772

45. deoxyadenosine transport in via proton symport reversible
   2-deoxyadenosine [extracellular space] + H+ [extracellular space] ⇌ 2-deoxyadenosine [cytosol] + H+ [cytosol]
   Genes: unknown gene and g.28242.CDS.772

46. D-Alanine Transport via Proton Symport
   D-alanine [extracellular space] + H+ [extracellular space] ⇌ D-alanine [cytosol] + H+ [cytosol]
   Genes: (g.28242.CDS.736 or g.28242.CDS.1702) or g.28242.CDS.1119 or (unknown gene and (g.28242.CDS.736 or g.28242.CDS.1702))

47. deoxycytidine transport in via proton symport reversible
   Deoxycytidine [extracellular space] + H+ [extracellular space] ⇌ Deoxycytidine [cytosol] + H+ [cytosol]
   Genes: g.28242.CDS.772

48. deoxyguanosine transport in via proton symport
   Deoxyguanosine [extracellular space] + H+ [extracellular space] → Deoxyguanosine [cytosol] + H+ [cytosol]
   Genes: g.28242.CDS.772

49. deoxyinosine transport in via proton symport
   Deoxyinosine [extracellular space] + H+ [extracellular space] → Deoxyinosine [cytosol] + H+ [cytosol]
   Genes: g.28242.CDS.772

50. d_Serine transport via proton symport
   H+ [extracellular space] + D-serine [extracellular space] ⇌ H+ [cytosol] + D-serine [cytosol]
   Genes: g.28242.CDS.1702 or g.28242.CDS.736

51. deoxyuridine transport in via proton symport
   Deoxyuridine [extracellular space] + H+ [extracellular space] → Deoxyuridine [cytosol] + H+ [cytosol]
   Genes: g.28242.CDS.772

52. iron (II) transport via ABC system
   ATP [cytosol] + Fe2+ [extracellular space] + H2O [cytosol] → ADP [cytosol] + Fe2+ [cytosol] + H+ [cytosol] + phosphate [cytosol]

53. Fe2 NAD oxidoreductase
   2 Fe2+ + H+ + NAD+ ⇌ 2 Fe3+ + NADH  (cytosol)
   Genes: g.28242.CDS.257

54. iron (III) transport via ABC system, EC 3.6.3.30
   ATP [cytosol] + Fe3+ [extracellular space] + H2O [cytosol] → ADP [cytosol] + Fe3+ [cytosol] + H+ [cytosol] + phosphate [cytosol]
   Genes: unknown gene

55. iron III transport
   Fe3+ [extracellular space] → Fe3+ [cytosol]
   Genes: g.28242.CDS.1929 and (g.28242.CDS.1562 or g.28242.CDS.2204)

56. Ferrichrome transport via ABC module
   ATP [cytosol] + Ferrichrome [extracellular space] + H2O [cytosol] → ADP [cytosol] + Ferrichrome [cytosol] + H+ [cytosol] + phosphate [cytosol]
   Genes: ((g.28242.CDS.916 or g.28242.CDS.65) and g.28242.CDS.586 and g.28242.CDS.280) or g.28242.CDS.1881

57. iron (III) dicitrate transport via ABC system
   ATP [cytosol] + 2 Citrate [extracellular space] + Fe3+ [extracellular space] + H2O [cytosol] → ADP [cytosol] + 2 Citrate [cytosol] + Fe3+ [cytosol] + H+ [cytosol] + phosphate [cytosol]
   Genes: g.28242.CDS.1595

58. D-fructose transport via PEP:Pyr PTS
   D-Fructose [extracellular space] + Phosphoenolpyruvate [cytosol] → D-Fructose 1-phosphate [cytosol] + pyruvate [cytosol]
   Genes: g.28242.CDS.543 and g.28242.CDS.1928 and g.28242.CDS.1564 and g.28242.CDS.543 and g.28242.CDS.543

59. Galactitol transport via PEP:Pyr PTS
   galactitol [extracellular space] + Phosphoenolpyruvate [cytosol] → Galactitol 1-phosphate [cytosol] + pyruvate [cytosol]
   Genes: unknown genes and g.28242.CDS.1564 and g.28242.CDS.1928

60. D-galactose transport via ABC system, EC 3.6.3.17
   ATP [cytosol] + D-Galactose [extracellular space] + H2O [cytosol] → ADP [cytosol] + D-Galactose [cytosol] + H+ [cytosol] + phosphate [cytosol]

61. D-glucosamine transport via PEP:Pyr PTS
   D-Glucosamine [extracellular space] + Phosphoenolpyruvate [cytosol] → D-Glucosamine 6-phosphate [cytosol] + pyruvate [cytosol]
   Genes: g.28242.CDS.1928 and g.28242.CDS.1564

62. gbbtn[c] ABC transport
   ATP [cytosol] + gamma-butyrobetaine [extracellular space] + H2O [cytosol] → ADP [cytosol] + gamma-butyrobetaine [cytosol] + H+ [cytosol] + phosphate [cytosol]
   Genes: unknown gene and g.28242.CDS.120 and unknown gene

63. Glycoaldehydye reversible transport
   glycolaldehyde [extracellular space] ⇌ glycolaldehyde [cytosol]

64. D-gluconate transport via proton symport, reversible
   D-gluconate [extracellular space] + H+ [extracellular space] ⇌ D-gluconate [cytosol] + H+ [cytosol]
   Genes: g.28242.CDS.703

65. D-glucose transport via ABC system, EC 3.6.3.17
   ATP [cytosol] + D-glucose [extracellular space] + H2O [cytosol] → ADP [cytosol] + D-glucose [cytosol] + H+ [cytosol] + phosphate [cytosol]

66. D-glucose transport via PEP:Pyr PTS
   D-glucose [extracellular space] + Phosphoenolpyruvate [cytosol] → D-Glucose 6-phosphate [cytosol] + pyruvate [cytosol]
   Genes: (g.28242.CDS.547 and unknown genes and g.28242.CDS.547 and g.28242.CDS.1928 and g.28242.CDS.1564 and unknown gene) or (g.28242.CDS.78 and g.28242.CDS.78)

67. L-glutamine reversible transport via proton symport
   L-glutamine [extracellular space] + H+ [extracellular space] ⇌ L-glutamine [cytosol] + H+ [cytosol]

68. L-glutamate transport via ABC system, EC 3.6.3.21
   ATP [cytosol] + L-glutamate(1-) [extracellular space] + H2O [cytosol] → ADP [cytosol] + L-glutamate(1-) [cytosol] + H+ [cytosol] + phosphate [cytosol]
   Genes: g.28242.CDS.646

69. L-glutamate transport via proton symport, reversible
   L-glutamate(1-) [extracellular space] + H+ [extracellular space] ⇌ L-glutamate(1-) [cytosol] + H+ [cytosol]
   Genes: g.28242.CDS.172

70. Glycyl-L-asparagine transport via ABC system
   ATP [cytosol] + Glycyl-L-asparagine [extracellular space] + H2O [cytosol] → ADP [cytosol] + Glycyl-L-asparagine [cytosol] + H+ [cytosol] + phosphate [cytosol]
   Genes: g.28242.CDS.1190 or g.28242.CDS.1509 or g.28242.CDS.1137 or (g.28242.CDS.29 or g.28242.CDS.1664)

71. Glycyl-L-aspartate transport via ABC system
   ATP [cytosol] + Glycyl-L-aspartate [extracellular space] + H2O [cytosol] → ADP [cytosol] + Glycyl-L-aspartate [cytosol] + H+ [cytosol] + phosphate [cytosol]
   Genes: g.28242.CDS.1190 or g.28242.CDS.1509 or g.28242.CDS.1137 or (g.28242.CDS.29 or g.28242.CDS.1664)

72. Glycine betaine transport via ABC system
   ATP [cytosol] + glycine betaine [extracellular space] + H2O [cytosol] → ADP [cytosol] + glycine betaine [cytosol] + H+ [cytosol] + phosphate [cytosol]
   Genes: (unknown gene and g.28242.CDS.120 and unknown gene) or g.28242.CDS.4 or g.28242.CDS.120

73. Glycine betaine transport via proton symport, reversible
   glycine betaine [extracellular space] + H+ [extracellular space] ⇌ glycine betaine [cytosol] + H+ [cytosol]
   Genes: g.28242.CDS.1895 or g.28242.CDS.326 or g.28242.CDS.1036 or g.28242.CDS.743

74. Gly-Cys ABC transporter
   ATP [cytosol] + Gly-Cys [extracellular space] + H2O [cytosol] → ADP [cytosol] + Gly-Cys [cytosol] + H+ [cytosol] + phosphate [cytosol]
   Genes: g.28242.CDS.1190 or g.28242.CDS.1509 or g.28242.CDS.1137 or (g.28242.CDS.1664 or g.28242.CDS.29)

75. Glycerol Transport via Channel
   Glycerol [cytosol] ⇌ Glycerol [extracellular space]
   Genes: g.28242.CDS.1421

76. Glycyl-L-glutamine transport via ABC system
   ATP [cytosol] + Glycyl-L-glutamine [extracellular space] + H2O [cytosol] → ADP [cytosol] + Glycyl-L-glutamine [cytosol] + H+ [cytosol] + phosphate [cytosol]
   Genes: g.28242.CDS.1190 or g.28242.CDS.1509 or g.28242.CDS.1137 or (g.28242.CDS.1664 or g.28242.CDS.29)

77. Glycyl-L-glutamate transport via ABC system
   ATP [cytosol] + Glycyl-L-glutamate [extracellular space] + H2O [cytosol] → ADP [cytosol] + Glycyl-L-glutamate [cytosol] + H+ [cytosol] + phosphate [cytosol]
   Genes: g.28242.CDS.1190 or g.28242.CDS.1509 or g.28242.CDS.1137 or (g.28242.CDS.29 or g.28242.CDS.1664)

78. Transport of Glycylleucine by the Apical Pept1 Amino Acid Transporters
   Glycylleucine [extracellular space] + H+ [extracellular space] → Glycylleucine [cytosol] + H+ [cytosol]
   Genes: g.28242.CDS.1190 or g.28242.CDS.1509 or g.28242.CDS.1137 or (g.28242.CDS.29 or g.28242.CDS.1664)

79. Glycyl-L-methionine transport via ABC system
   ATP [cytosol] + Glycyl-L-methionine [extracellular space] + H2O [cytosol] → ADP [cytosol] + Glycyl-L-methionine [cytosol] + H+ [cytosol] + phosphate [cytosol]
   Genes: g.28242.CDS.1190 or g.28242.CDS.1509 or g.28242.CDS.1137 or (g.28242.CDS.29 or g.28242.CDS.1664)

80. Glycyl-L-phenylalanine transport via ABC system
   ATP [cytosol] + Glycylphenylalanine [extracellular space] + H2O [cytosol] → ADP [cytosol] + Glycylphenylalanine [cytosol] + H+ [cytosol] + phosphate [cytosol]
   Genes: g.28242.CDS.1190 or g.28242.CDS.1509 or g.28242.CDS.1137 or (g.28242.CDS.29 or g.28242.CDS.1664)

81. Glycyl-L-proline transport via ABC system
   ATP [cytosol] + Glycylproline [extracellular space] + H2O [cytosol] → ADP [cytosol] + Glycylproline [cytosol] + H+ [cytosol] + phosphate [cytosol]
   Genes: g.28242.CDS.1190 or g.28242.CDS.1509 or g.28242.CDS.1137 or (g.28242.CDS.1664 or g.28242.CDS.29)

82. Glycyl-L-tyrosine transport via ABC system
   ATP [cytosol] + Glycyl-L-tyrosine [extracellular space] + H2O [cytosol] → ADP [cytosol] + Glycyl-L-tyrosine [cytosol] + H+ [cytosol] + phosphate [cytosol]
   Genes: g.28242.CDS.1190 or g.28242.CDS.1509 or g.28242.CDS.1137 or (g.28242.CDS.29 or g.28242.CDS.1664)

83. Glycine Reversible Transport via Proton Symport
   Glycine [extracellular space] + H+ [extracellular space] ⇌ Glycine [cytosol] + H+ [cytosol]
   Genes: g.28242.CDS.736 or g.28242.CDS.1702

84. guanine transport in via proton symport
   Guanine [extracellular space] + H+ [extracellular space] → Guanine [cytosol] + H+ [cytosol]

85. H2O Transport via Diffusion
   H2O [extracellular space] ⇌ H2O [cytosol]
   Genes: unknown gene

86. h2s transport (diffusion)
   Hydrogen sulfide [extracellular space] ⇌ Hydrogen sulfide [cytosol]

87. Heme transport via ABC system, EC 3.6.3.41
   ATP [cytosol] + H2O [cytosol] + Protoheme [extracellular space] → ADP [cytosol] + H+ [cytosol] + Protoheme [cytosol] + phosphate [cytosol]
   Genes: g.28242.CDS.1881 and unknown genes

88. Mercury (Hg+2) ABC transporter
   ATP [cytosol] + H2O [cytosol] + Hg2+ [cytosol] → ADP [cytosol] + H+ [cytosol] + Hg2+ [extracellular space] + phosphate [cytosol]
   Genes: g.28242.CDS.342 or g.28242.CDS.411 or g.28242.CDS.460

89. L-histidine reversible transport via proton symport
   H+ [extracellular space] + L-histidine [extracellular space] ⇌ H+ [cytosol] + L-histidine [cytosol]

90. L-isoleucine reversible transport via proton symport
   H+ [extracellular space] + L-isoleucine [extracellular space] ⇌ H+ [cytosol] + L-isoleucine [cytosol]
   Genes: g.28242.CDS.212 or g.28242.CDS.85 or g.28242.CDS.1472

91. Transport of Inositol via Proton Symport
   H+ [extracellular space] + myo-inositol [extracellular space] ⇌ H+ [cytosol] + myo-inositol [cytosol]
   Genes: g.28242.CDS.1358

92. Inosine Transport in via Proton Symport, Reversible
   H+ [extracellular space] + Inosine [extracellular space] ⇌ H+ [cytosol] + Inosine [cytosol]
   Genes: g.28242.CDS.772

93. Lactose transport via PEP:Pyr PTS
   Lactose [extracellular space] + Phosphoenolpyruvate [cytosol] → Lactose 6-phosphate [cytosol] + pyruvate [cytosol]
   Genes: (g.28242.CDS.76 or g.28242.CDS.171) or g.28242.CDS.558 or (g.28242.CDS.171 or g.28242.CDS.76)

94. L-leucine reversible transport via proton symport
   H+ [extracellular space] + L-leucine [extracellular space] ⇌ H+ [cytosol] + L-leucine [cytosol]
   Genes: g.28242.CDS.1472 or g.28242.CDS.85 or g.28242.CDS.212

95. na1[c]/malate symporter
   (S)-malate(2-) [extracellular space] + Sodium [extracellular space] ⇌ (S)-malate(2-) [cytosol] + Sodium [cytosol]
   Genes: g.28242.CDS.30

96. maltose transport via PEP:Pyr PTS
   Maltose [extracellular space] + Phosphoenolpyruvate [cytosol] → Maltose 6-phosphate [cytosol] + pyruvate [cytosol]
   Genes: g.28242.CDS.78 and g.28242.CDS.78 and g.28242.CDS.1928 and g.28242.CDS.1564

97. L malate transport in via proton symport
   H+ [extracellular space] + (S)-malate(2-) [extracellular space] → H+ [cytosol] + (S)-malate(2-) [cytosol]
   Genes: g.28242.CDS.30

98. D-mannose transport via PEP:Pyr PTS
   D-Mannose [extracellular space] + Phosphoenolpyruvate [cytosol] → D-Mannose 6-phosphate [cytosol] + pyruvate [cytosol]
   Genes: g.28242.CDS.1928 and g.28242.CDS.1564 and g.28242.CDS.1031 and g.28242.CDS.1031 and g.28242.CDS.1031

99. L-methionyl-L-alanine transport via ABC system
   ATP [cytosol] + H2O [cytosol] + L-methionyl-L-alanine [extracellular space] → ADP [cytosol] + H+ [cytosol] + L-methionyl-L-alanine [cytosol] + phosphate [cytosol]
   Genes: g.28242.CDS.1190 or g.28242.CDS.1509 or g.28242.CDS.1137 or (g.28242.CDS.29 or g.28242.CDS.1664)

100. D-methionine transport via ABC system
   ATP [cytosol] + H2O [cytosol] + D-Methionine [extracellular space] → ADP [cytosol] + H+ [cytosol] + D-Methionine [cytosol] + phosphate [cytosol]
   Genes: g.28242.CDS.1276 and unknown gene and g.28242.CDS.1877

101. L-methionine S-oxide transport via ABC system
   ATP [cytosol] + H2O [cytosol] + L-Methionine Sulfoxide [extracellular space] → ADP [cytosol] + H+ [cytosol] + L-Methionine Sulfoxide [cytosol] + phosphate [cytosol]
   Genes: unknown gene and g.28242.CDS.1276 and g.28242.CDS.1877

102. L-methionine-S-oxide reductase, reversible
   L-Methionine Sulfoxide + Reduced thioredoxin ⇌ H2O + L-methionine + Oxidized thioredoxin  (cytosol)
   Genes: g.28242.CDS.720 or g.28242.CDS.1414 or g.28242.CDS.1156

103. L-methionine R-oxide transport via ABC system
   ATP [cytosol] + H2O [cytosol] + L-methionine-R-sulfoxide [extracellular space] → ADP [cytosol] + H+ [cytosol] + L-methionine-R-sulfoxide [cytosol] + phosphate [cytosol]
   Genes: g.28242.CDS.1877 and unknown gene and g.28242.CDS.1276

104. L-methionine transport via ABC system
   ATP [cytosol] + H2O [cytosol] + L-methionine [extracellular space] → ADP [cytosol] + H+ [cytosol] + L-methionine [cytosol] + phosphate [cytosol]
   Genes: g.28242.CDS.1276 and unknown gene and g.28242.CDS.1877

105. mannitol transport via PEP:Pyr PTS
   D-Mannitol [extracellular space] + Phosphoenolpyruvate [cytosol] → D-Mannitol 1-phosphate [cytosol] + pyruvate [cytosol]
   Genes: g.28242.CDS.1928 and g.28242.CDS.1564 and g.28242.CDS.669 and g.28242.CDS.79 and g.28242.CDS.669

106. manganese transport via ABC system, EC 3.6.3.35
   ATP [cytosol] + H2O [cytosol] + Mn2+ [extracellular space] → ADP [cytosol] + H+ [cytosol] + Mn2+ [cytosol] + phosphate [cytosol]
   Genes: unknown gene and g.28242.CDS.1149 and g.28242.CDS.945 and g.28242.CDS.1823

107. manganese transport in via proton symport
   H+ [extracellular space] + Mn2+ [extracellular space] → H+ [cytosol] + Mn2+ [cytosol]
   Genes: g.28242.CDS.1205 or g.28242.CDS.73

108. Nicotinic acid transport by proton symport reversible
   H+ [cytosol] + Nicotinate [cytosol] ⇌ H+ [extracellular space] + Nicotinate [extracellular space]

109. sodium transport out via proton antiport
   H+ [extracellular space] + Sodium [cytosol] → H+ [cytosol] + Sodium [extracellular space]
   Genes: (g.28242.CDS.1925 or g.28242.CDS.1385) or g.28242.CDS.980 or (g.28242.CDS.982 or g.28242.CDS.1840) or g.28242.CDS.1079 or g.28242.CDS.1333 or (g.28242.CDS.155 or g.28242.CDS.1030 or g.28242.CDS.1221) or ((g.28242.CDS.163 or g.28242.CDS.755) and (g.28242.CDS.155 or g.28242.CDS.1030 or g.28242.CDS.1221)) or (g.28242.CDS.1784 or g.28242.CDS.1232) or (g.28242.CDS.1080 or g.28242.CDS.1743)

110. Transport of Ammonium ion
   Ammonium [extracellular space] ⇌ Ammonium [cytosol]

111. nitrate transport in via proton symport
   H+ [extracellular space] + Nitrate [extracellular space] → H+ [cytosol] + Nitrate [cytosol]
   Genes: g.28242.CDS.236

112. O2 Transport (Diffusion)
   O2 [extracellular space] ⇌ O2 [cytosol]
   Genes: unknown gene

113. Lead (Pb+2) ABC transporter
   ATP [cytosol] + H2O [cytosol] + Lead [cytosol] → ADP [cytosol] + H+ [cytosol] + Lead [extracellular space] + phosphate [cytosol]
   Genes: g.28242.CDS.342 or g.28242.CDS.411 or g.28242.CDS.460

114. L-phenylalanine reversible transport via proton symport
   H+ [extracellular space] + L-phenylalanine [extracellular space] ⇌ H+ [cytosol] + L-phenylalanine [cytosol]

115. pimelate transport via diffusion, reversible
   Pimelate [extracellular space] ⇌ Pimelate [cytosol]
   Genes: 904314.5.peg.1216

116. phosphate transport via ABC system, EC 3.6.3.27
   ATP [cytosol] + H2O [cytosol] + phosphate [extracellular space] → ADP [cytosol] + H+ [cytosol] + 2 phosphate [cytosol]
   Genes: g.28242.CDS.1805 and g.28242.CDS.1364 and g.28242.CDS.1227 and g.28242.CDS.1638

117. Transport of Orthophosphate
   H+ [extracellular space] + phosphate [extracellular space] ⇌ H+ [cytosol] + phosphate [cytosol]
   Genes: g.28242.CDS.1039

118. propionate transporter, irreversible
   propionate [cytosol] → propionate [extracellular space]

119. Diphosphate export via proton symport
   H+ [cytosol] + Diphosphate [cytosol] → H+ [extracellular space] + Diphosphate [extracellular space]
   Genes: g.28242.CDS.1039

120. Transport of Proline via Pat4
   L-proline [extracellular space] ⇌ L-proline [cytosol]
   Genes: g.28242.CDS.1883

121. L-proline transport via ABC system
   ATP [cytosol] + H2O [cytosol] + L-proline [extracellular space] → ADP [cytosol] + H+ [cytosol] + phosphate [cytosol] + L-proline [cytosol]
   Genes: g.28242.CDS.4

122. L proline transport in via proton symport
   H+ [extracellular space] + L-proline [extracellular space] → H+ [cytosol] + L-proline [cytosol]
   Genes: g.28242.CDS.1883

123. Na+/Proline-L Symporter
   Sodium [extracellular space] + L-proline [extracellular space] → Sodium [cytosol] + L-proline [cytosol]
   Genes: g.28242.CDS.428

124. Putrescine-ABC transport, EC 3.6.3.31
   ATP [cytosol] + H2O [cytosol] + Putrescine [extracellular space] → ADP [cytosol] + H+ [cytosol] + phosphate [cytosol] + Putrescine [cytosol]
   Genes: unknown genes and (g.28242.CDS.1357 or g.28242.CDS.947) and unknown gene and g.28242.CDS.1896 and g.28242.CDS.1064 and g.28242.CDS.1788

125. Pyridoxamine transport via ECF transporter
   ATP [cytosol] + H2O [cytosol] + Pyridoxamine [extracellular space] → ADP [cytosol] + H+ [cytosol] + phosphate [cytosol] + Pyridoxamine [cytosol]

126. Pyridoxine transport via ECF transporter
   ATP [cytosol] + H2O [cytosol] + Pyridoxine [extracellular space] → ADP [cytosol] + H+ [cytosol] + phosphate [cytosol] + Pyridoxine [cytosol]

127. Pyridoxal transport via ECF transporter
   ATP [cytosol] + H2O [cytosol] + Pyridoxal [extracellular space] → ADP [cytosol] + H+ [cytosol] + phosphate [cytosol] + Pyridoxal [cytosol]

128. riboflavin transport in via proton symport reversible
   H+ [extracellular space] + Riboflavin [extracellular space] ⇌ H+ [cytosol] + Riboflavin [cytosol]
   Genes: g.28242.CDS.2089

129. D-ribose transport via ABC system, EC 3.6.3.17
   ATP [cytosol] + H2O [cytosol] + D-ribose [extracellular space] → ADP [cytosol] + H+ [cytosol] + phosphate [cytosol] + D-ribose [cytosol]
   Genes: g.28242.CDS.1813

130. salicin transport via PEP:Pyr PTS
   Phosphoenolpyruvate [cytosol] + Salicin [extracellular space] → pyruvate [cytosol] + Salicin 6-phosphate [cytosol]
   Genes: unknown gene and g.28242.CDS.1564 and unknown gene and g.28242.CDS.1928 and unknown gene

131. D sorbitol transport via PEPPyr PTS
   Phosphoenolpyruvate [cytosol] + D-glucitol [extracellular space] → pyruvate [cytosol] + D-Sorbitol 6-phosphate [cytosol]
   Genes: unknown genes and g.28242.CDS.1928 and unknown gene and g.28242.CDS.1564

132. L-serine reversible transport via proton symport
   H+ [extracellular space] + L-serine [extracellular space] ⇌ H+ [cytosol] + L-serine [cytosol]
   Genes: g.28242.CDS.1702 or g.28242.CDS.736

133. sulfite transport via permease
   Sulfite [extracellular space] ⇌ Sulfite [cytosol]

134. sulfate transport in via proton symport
   H+ [extracellular space] + sulfate [extracellular space] ⇌ H+ [cytosol] + sulfate [cytosol]

135. spermidine transport via ABC system, EC 3.6.3.31
   ATP [cytosol] + H2O [cytosol] + Spermidine [extracellular space] → ADP [cytosol] + H+ [cytosol] + phosphate [cytosol] + Spermidine [cytosol]
   Genes: g.28242.CDS.1788 and g.28242.CDS.1064 and unknown gene and g.28242.CDS.1896 and unknown gene and (g.28242.CDS.1357 or g.28242.CDS.947) and unknown gene

136. succinate transport via proton symport
   H+ [extracellular space] + Succinate [extracellular space] ⇌ H+ [cytosol] + Succinate [cytosol]

137. sucrose transport via PEP:Pyr PTS
   Phosphoenolpyruvate [cytosol] + Sucrose [extracellular space] → pyruvate [cytosol] + Sucrose 6-phosphate [cytosol]
   Genes: g.28242.CDS.1564 and g.28242.CDS.1928 and g.28242.CDS.1288 and g.28242.CDS.1288

138. Thymidine Transport in via Proton Symport Reversible
   H+ [extracellular space] + Thymidine [extracellular space] ⇌ H+ [cytosol] + Thymidine [cytosol]
   Genes: g.28242.CDS.772

139. thiamine transport via ABC system
   ATP [cytosol] + H2O [cytosol] + Thiamin [extracellular space] → ADP [cytosol] + H+ [cytosol] + phosphate [cytosol] + Thiamin [cytosol]
   Genes: g.28242.CDS.1457 and g.28242.CDS.1606 and unknown gene

140. L-threonine reversible transport via proton symport
   H+ [extracellular space] + L-threonine [extracellular space] ⇌ H+ [cytosol] + L-threonine [cytosol]

141. trehalose transport via PEP:Pyr PTS, EC 2.7.1.69
   Phosphoenolpyruvate [cytosol] + Trehalose [extracellular space] → pyruvate [cytosol] + alpha,alpha-Trehalose 6-phosphate [cytosol]
   Genes: g.28242.CDS.1043 and g.28242.CDS.1928 and g.28242.CDS.1564 and g.28242.CDS.1043

142. L-tyrosine reversible transport via proton symport
   H+ [extracellular space] + L-tyrosine [extracellular space] ⇌ H+ [cytosol] + L-tyrosine [cytosol]

143. uracil transport in via proton symport
   H+ [extracellular space] + uracil [extracellular space] → H+ [cytosol] + uracil [cytosol]
   Genes: g.28242.CDS.2205

144. Urea Transport via Facilitate Diffusion
   Urea [extracellular space] ⇌ Urea [cytosol]
   Genes: g.28242.CDS.153

145. Uridine Transport in via Proton Symport Reversible
   H+ [extracellular space] + Uridine [extracellular space] ⇌ H+ [cytosol] + Uridine [cytosol]
   Genes: g.28242.CDS.772

146. L-valine reversible transport via proton symport
   H+ [extracellular space] + L-valine [extracellular space] ⇌ H+ [cytosol] + L-valine [cytosol]
   Genes: g.28242.CDS.212 or g.28242.CDS.85 or g.28242.CDS.1472

147. xanthine transport in via proton symport
   H+ [extracellular space] + Xanthine [extracellular space] → H+ [cytosol] + Xanthine [cytosol]
   Genes: g.28242.CDS.1363

148. zinc transport via ABC system, EC 3.6.3.5
   ATP [cytosol] + H2O [cytosol] + Zinc [extracellular space] → ADP [cytosol] + H+ [cytosol] + phosphate [cytosol] + Zinc [cytosol]
   Genes: g.28242.CDS.1237 and g.28242.CDS.1513 and g.28242.CDS.191

149. Major Facilitator (Mfs) Tcdb:2.A.18.6.3
   L-glutamate(1-) [extracellular space] + Sodium [extracellular space] → L-glutamate(1-) [cytosol] + Sodium [cytosol]
   Genes: g.28242.CDS.172 or g.28242.CDS.1709

150. Major Facilitator(MFS) TCDB:2.A.1.14.6
   Chloride [extracellular space] ⇌ Chloride [cytosol]
   Genes: unknown gene

151. Copper transport via ABC system, EC 3.6.3.4
   ATP [cytosol] + Cu2+ [extracellular space] + H2O [cytosol] → ADP [cytosol] + Cu2+ [cytosol] + H+ [cytosol] + phosphate [cytosol]
   Genes: g.28242.CDS.342 or g.28242.CDS.460 or g.28242.CDS.411

152. Copper export via ATPase, EC 3.6.3, 3.6.3.4
   ATP [cytosol] + Cu2+ [cytosol] + H2O [cytosol] → ADP [cytosol] + Cu2+ [extracellular space] + H+ [cytosol] + phosphate [cytosol]
   Genes: g.28242.CDS.342 or g.28242.CDS.411 or g.28242.CDS.460

153. potassium transport via uniport reversible (facilitated diffusion)
   potassium [extracellular space] ⇌ potassium [cytosol]
   Genes: g.28242.CDS.1208 or g.28242.CDS.1492

154. potassium proton antiporter irreversible
   H+ [extracellular space] + potassium [cytosol] → H+ [cytosol] + potassium [extracellular space]
   Genes: g.28242.CDS.1203 or g.28242.CDS.1233

155. L-lysine reversible transport via proton symport
   H+ [extracellular space] + L-lysinium(1+) [extracellular space] ⇌ H+ [cytosol] + L-lysinium(1+) [cytosol]
   Genes: g.28242.CDS.1433 or g.28242.CDS.884

156. L-lysine transport out via proton antiport (cytoplasm to extracellular)
   H+ [extracellular space] + L-lysinium(1+) [cytosol] → H+ [cytosol] + L-lysinium(1+) [extracellular space]
   Genes: g.28242.CDS.1614

157. magnesium transport via ABC system, EC 3.6.3.2
   ATP [cytosol] + H2O [cytosol] + magnesium [extracellular space] → ADP [cytosol] + H+ [cytosol] + magnesium [cytosol] + phosphate [cytosol]
   Genes: unknown gene

158. magnesium transport in/out via permease (no H+)
   magnesium [cytosol] ⇌ magnesium [extracellular space]
   Genes: g.28242.CDS.1732 or (g.28242.CDS.1409 or g.28242.CDS.972)

159. nitrite transport in via proton symport, reversible
   H+ [extracellular space] + Nitrite [extracellular space] ⇌ H+ [cytosol] + Nitrite [cytosol]
   Genes: g.28242.CDS.236

160. nitrate transport in via nitrite antiport
   Nitrite [cytosol] + Nitrate [extracellular space] → Nitrite [extracellular space] + Nitrate [cytosol]

Genes: g.28242.CDS.1564, g.28242.CDS.1928, g.28242.CDS.66, g.28242.CDS.772, g.28242.CDS.1914, g.28242.CDS.30, g.28242.CDS.1190, g.28242.CDS.1509, g.28242.CDS.1137, g.28242.CDS.29, g.28242.CDS.1664, g.28242.CDS.1119, g.28242.CDS.1154, g.28242.CDS.120, g.28242.CDS.1895, g.28242.CDS.1036, g.28242.CDS.326, g.28242.CDS.743, g.28242.CDS.856, g.28242.CDS.440, g.28242.CDS.411, g.28242.CDS.460, g.28242.CDS.342, g.28242.CDS.566, g.28242.CDS.806, g.28242.CDS.559, g.28242.CDS.2, g.28242.CDS.493, g.28242.CDS.88, g.28242.CDS.159, g.28242.CDS.1409, g.28242.CDS.972, g.28242.CDS.736, g.28242.CDS.1702, g.28242.CDS.257, g.28242.CDS.1929, g.28242.CDS.1562, g.28242.CDS.2204, g.28242.CDS.916, g.28242.CDS.65, g.28242.CDS.586, g.28242.CDS.280, g.28242.CDS.1881, g.28242.CDS.1595, g.28242.CDS.543, g.28242.CDS.703, g.28242.CDS.547, g.28242.CDS.78, g.28242.CDS.646, g.28242.CDS.172, g.28242.CDS.4, g.28242.CDS.1421, g.28242.CDS.212, g.28242.CDS.85, g.28242.CDS.1472, g.28242.CDS.1358, g.28242.CDS.1208, g.28242.CDS.1492, g.28242.CDS.1203, g.28242.CDS.1233, g.28242.CDS.76, g.28242.CDS.171, g.28242.CDS.558, g.28242.CDS.1433, g.28242.CDS.884, g.28242.CDS.1614, g.28242.CDS.1031, g.28242.CDS.1276, g.28242.CDS.1877, g.28242.CDS.720, g.28242.CDS.1414, g.28242.CDS.1156, g.28242.CDS.1732, g.28242.CDS.669, g.28242.CDS.79, g.28242.CDS.1149, g.28242.CDS.945, g.28242.CDS.1823, g.28242.CDS.1205, g.28242.CDS.73, g.28242.CDS.1925, g.28242.CDS.1385, g.28242.CDS.980, g.28242.CDS.982, g.28242.CDS.1840, g.28242.CDS.1079, g.28242.CDS.1333, g.28242.CDS.155, g.28242.CDS.1030, g.28242.CDS.1221, g.28242.CDS.163, g.28242.CDS.755, g.28242.CDS.1784, g.28242.CDS.1232, g.28242.CDS.1080, g.28242.CDS.1743, g.28242.CDS.236, 904314.5.peg.1216, g.28242.CDS.1805, g.28242.CDS.1364, g.28242.CDS.1227, g.28242.CDS.1638, g.28242.CDS.1039, g.28242.CDS.1883, g.28242.CDS.428, g.28242.CDS.1357, g.28242.CDS.947, g.28242.CDS.1896, g.28242.CDS.1064, g.28242.CDS.1788, g.28242.CDS.2089, g.28242.CDS.1813, g.28242.CDS.1288, g.28242.CDS.1457, g.28242.CDS.1606, g.28242.CDS.1043, g.28242.CDS.2205, g.28242.CDS.153, g.28242.CDS.1363, g.28242.CDS.1237, g.28242.CDS.1513, g.28242.CDS.191, g.28242.CDS.1709, g.28242.CDS.358

Subsystem: Transport, extracellular